Organism: Rattus norvegicus
Category: Metabolic
Propagated by homology from PW024329

## Description
A triglyceride (TG, triacylglycerol, TAG, or triacylglyceride) is an ester derived from glycerol and three fatty acids. Triglycerides are the main constituents of body fat in humans and other animals, as well as vegetable fat. They are also present in the blood to enable the bidirectional transference of adipose fat and blood glucose from the liver, and are a major component of human skin oils. (Wikipedia) De novo biosynthesis of triglycerides is also known as the phosphatidic acid pathway, and it is mainly associated with the liver and adipose tissue. All membrane-localized enzymes are coloured dark green in the image. First, dihydroxyacetone phosphate (or glycerone phosphate) from glycolysis is used by the cytosolic enzyme glycerol-3-phosphate dehydrogenase [NAD(+)] to synthesize sn-glycerol 3-phosphate. Second, the mitochondrial outer membrane enzyme glycerol-3-phosphate acyltransferase esterifies an acyl-group to the sn-1 position of sn-glycerol 3-phosphate to form 1-acyl-sn-glycerol 3-phosphate (lysophosphatidic acid or LPA). The next three steps are localized to the endoplasmic reticulum membrane. The enzyme 1-acyl-sn-glycerol-3-phosphate acyltransferase converts LPA into phosphatidic acid (1,2-diacyl-sn-glycerol 3-phosphate) by esterifying an acyl-group to the sn-2 position of the glycerol backbone. Next, magnesium-dependent phosphatidate phosphatase catalyzes the conversion of phosphatidic acid into diacylglycerol. Last, the enzyme diacylglycerol O-acyltransferase synthesizes triacylglycerol from diacylglycerol and a fatty acyl-CoA.

## Reactions among these elements
1. Dihydroxyacetone phosphate + NADH => Glycerol 3-phosphate + NAD; enzyme: Glycerol-3-phosphate dehydrogenase [NAD(+)], cytoplasmic
2. Erucoyl-CoA + Glycerol 3-phosphate => Coenzyme A + LysoPA(22:1(13Z)/0:0); enzyme: Glycerol-3-phosphate acyltransferase (Gpat2)
3. LysoPA(22:1(13Z)/0:0) + Stearoyl-CoA => Coenzyme A + PA(22:1(13Z)/18:0); enzyme: 1-Acyl-sn-glycerol-3-phosphate acyltransferase
4. PA(22:1(13Z)/18:0) + Water => DG(22:1(13Z)/18:0/0:0) + Phosphate; enzyme: Phosphatidate phosphatase
5. DG(22:1(13Z)/18:0/0:0) + Docosahexaenoyl-CoA => TG(22:1(13Z)/18:0/22:6(4Z,7Z,10Z,13Z,16Z,19Z)) + Coenzyme A; enzyme: Diacylglycerol O-acyltransferase

## Proteins
Glycerol-3-phosphate dehydrogenase [NAD(+)], cytoplasmic (Gpd1, Q5I0F4)

## Metabolites
Coenzyme A; DG(22:1(13Z)/18:0/0:0); Dihydroxyacetone phosphate; Docosahexaenoyl-CoA; Erucoyl-CoA; Glycerol 3-phosphate; Hydrogen Ion; LysoPA(22:1(13Z)/0:0); NAD; NADH; PA(22:1(13Z)/18:0); Phosphate; Stearoyl-CoA; TG(22:1(13Z)/18:0/22:6(4Z,7Z,10Z,13Z,16Z,19Z)); Water

Pathway: De Novo Triacylglycerol Biosynthesis TG(22:1(13Z)/18:0/22:6(4Z,7Z,10Z,13Z,16Z,19Z)) (PW173947)